# Glycine, serine and threonine metabolism - Acinetobacter baumannii MDR-ZJ06
KEGG pathway abz00260
Organism: Acinetobacter baumannii MDR-ZJ06 (Prokaryotes > Bacteria > other Gammaproteobacteria > Acinetobacter)
Projected from a reference pathway through KEGG orthologs, so not all of it need apply to this organism.
Class: Metabolism > Amino acid metabolism

[Threonine biosynthesis, aspartate => homoserine => threonine (module M00018, complete in this genome)]
Step 1: L-Aspartate => 4-Phospho-L-aspartate. ATP + L-Aspartate <=> ADP + 4-Phospho-L-aspartate (R00480, EC 2.7.2.4). Catalysed by aspartate kinase: ABZJ_01311.
Step 2: 4-Phospho-L-aspartate => L-Aspartate 4-semialdehyde. L-Aspartate 4-semialdehyde + Orthophosphate + NADP+ <=> 4-Phospho-L-aspartate + NADPH + H+ (R02291, EC 1.2.1.11). Catalysed by aspartate-semialdehyde dehydrogenase: asd (ABZJ_00468).
Step 3: L-Aspartate 4-semialdehyde <=> L-Homoserine. L-Homoserine + NAD+ <=> L-Aspartate 4-semialdehyde + NADH + H+ (R01773, EC 1.1.1.3). Catalysed by homoserine dehydrogenase: ABZJ_00289, ABZJ_01911. Alternatively: L-Homoserine + NADP+ <=> L-Aspartate 4-semialdehyde + NADPH + H+ (R01775, EC 1.1.1.3). Catalysed by homoserine dehydrogenase: ABZJ_00289, ABZJ_01911.
Step 4: L-Homoserine => O-Phospho-L-homoserine. ATP + L-Homoserine <=> ADP + O-Phospho-L-homoserine (R01771, EC 2.7.1.39). Catalysed by phosphoserine / homoserine phosphotransferase: thrH (ABZJ_03207); homoserine kinase type II: ABZJ_03632.
Step 5: O-Phospho-L-homoserine => L-Threonine. O-Phospho-L-homoserine + H2O <=> L-Threonine + Orthophosphate (R01466, EC 4.2.3.1). Catalysed by threonine synthase: ABZJ_00288.

[Serine biosynthesis, glycerate-3P => serine (module M00020, complete in this genome)]
Step 1: 3-Phospho-D-glycerate <=> 3-Phosphonooxypyruvate. 3-Phospho-D-glycerate + NAD+ <=> 3-Phosphonooxypyruvate + NADH + H+ (R01513, EC 1.1.1.95). Catalysed by D-3-phosphoglycerate dehydrogenase / 2-oxoglutarate reductase: ABZJ_03537, ABZJ_02076.
Step 2: 3-Phosphonooxypyruvate <=> O-Phospho-L-serine. O-Phospho-L-serine + 2-Oxoglutarate <=> 3-Phosphonooxypyruvate + L-Glutamate (R04173, EC 2.6.1.52). Catalysed by phosphoserine aminotransferase: serC (ABZJ_03044).
Step 3: O-Phospho-L-serine => L-Serine. O-Phospho-L-serine + H2O <=> L-Serine + Orthophosphate (R00582, EC 3.1.3.3). Catalysed by phosphoserine phosphatase: serB (ABZJ_03776); phosphoserine / homoserine phosphotransferase: thrH.

[Betaine biosynthesis, choline => betaine (module M00555, complete in this genome)]
Step 1: Choline => Betaine aldehyde. Choline + Acceptor <=> Betaine aldehyde + Reduced acceptor (R01025, EC 1.1.99.1). Catalysed by choline dehydrogenase: betA (ABZJ_01028).
Step 2: Betaine aldehyde => Betaine. Betaine aldehyde + NAD+ + H2O <=> Betaine + NADH + 2 H+ (R02565, EC 1.2.1.8). Catalysed by betaine-aldehyde dehydrogenase: ABZJ_01029. Alternatively: Betaine aldehyde + NADP+ + H2O <=> Betaine + NADPH + 2 H+ (R02566, EC 1.2.1.8). Catalysed by betaine-aldehyde dehydrogenase: ABZJ_01029.

[Further reactions]
L-Aspartate 4-semialdehyde => L-2,4-Diaminobutanoate. L-Glutamate + L-Aspartate 4-semialdehyde <=> 2-Oxoglutarate + L-2,4-Diaminobutanoate (R06977, EC 2.6.1.76). Catalysed by diaminobutyrate-2-oxoglutarate transaminase: ABZJ_02908.
Glycine <=> L-Serine. 5,10-Methylenetetrahydrofolate + Glycine + H2O <=> Tetrahydrofolate + L-Serine (R00945, EC 2.1.2.1). Catalysed by glycine hydroxymethyltransferase: ABZJ_02699.
L-Serine => Pyruvate. L-Serine <=> Pyruvate + Ammonia (R00220, EC 4.3.1.17, 4.3.1.19). Catalysed by L-serine dehydratase: ABZJ_01496; threonine dehydratase: ABZJ_03225, ilvA (ABZJ_02209).
Dihydrolipoylprotein => Lipoylprotein. Dihydrolipoylprotein + NAD+ <=> Lipoylprotein + NADH + H+ (R03815, EC 1.8.1.4). Catalysed by dihydrolipoyl dehydrogenase: ABZJ_03369, lpdA (ABZJ_01903), lpdA (ABZJ_03132).
L-2,4-Diaminobutanoate => 1,3-Diaminopropane. L-2,4-Diaminobutanoate <=> 1,3-Diaminopropane + CO2 (R07650, EC 4.1.1.86). Catalysed by L-2,4-diaminobutyrate decarboxylase: ABZJ_02907.
Aminoacetone => Methylglyoxal. Aminoacetone + H2O + Oxygen <=> Methylglyoxal + Ammonia + Hydrogen peroxide (R02529, EC 1.4.3.21). Catalysed by primary-amine oxidase: ABZJ_02147.
L-Allothreonine => L-2-Amino-3-oxobutanoic acid. L-Allothreonine + NADP+ <=> L-2-Amino-3-oxobutanoic acid + NADPH + H+ (R10851, EC 1.1.1.381). Catalysed by 3-hydroxy acid dehydrogenase / malonic semialdehyde reductase: ABZJ_02973.
L-Threonine => 2-Oxobutanoate. L-Threonine <=> 2-Oxobutanoate + Ammonia (R00996, EC 4.3.1.19). Catalysed by threonine dehydratase: ABZJ_03225, ilvA.
D-Serine <=> Pyruvate. D-Serine <=> Pyruvate + Ammonia (R00221, EC 4.3.1.18). Catalysed by D-serine dehydratase: ABZJ_01077.
L-Serine => Phosphatidylserine. CDP-diacylglycerol + L-Serine <=> CMP + Phosphatidylserine (R01800, EC 2.7.8.8). Catalysed by CDP-diacylglycerol---serine O-phosphatidyltransferase: pssA (ABZJ_03399).
L-Serine => L-Tryptophan. L-Serine + Indoleglycerol phosphate <=> L-Tryptophan + D-Glyceraldehyde 3-phosphate + H2O (R02722, EC 4.2.1.20). Catalysed by tryptophan synthase alpha chain: ABZJ_03300; tryptophan synthase beta chain: trpB (ABZJ_03306), trpB (ABZJ_01893).
D-Glycerate <=> Hydroxypyruvate. D-Glycerate + NAD+ <=> Hydroxypyruvate + NADH + H+ (R01388, EC 1.1.1.81). Catalysed by glyoxylate/hydroxypyruvate/2-ketogluconate reductase: ABZJ_02577.
D-Glycerate <=> Hydroxypyruvate. D-Glycerate + NADP+ <=> Hydroxypyruvate + NADPH + H+ (R01392, EC 1.1.1.79, 1.1.1.81). Catalysed by glyoxylate/hydroxypyruvate/2-ketogluconate reductase: ABZJ_02577.
D-Glycerate => 2-Phospho-D-glycerate. D-Glycerate + ATP <=> 2-Phospho-D-glycerate + ADP (R08572, EC 2.7.1.165). Catalysed by glycerate 2-kinase: ABZJ_03072.
2-Phospho-D-glycerate <=> 3-Phospho-D-glycerate (R01518, EC 5.4.2.12). Catalysed by 2,3-bisphosphoglycerate-independent phosphoglycerate mutase: ABZJ_00282.

[Other genes on the map]
ABZJ_01740: glycine cleavage system protein H [K02437]

[Modules complete in this genome]
Serine biosynthesis, glycerate-3P => serine (M00020)
Threonine biosynthesis, aspartate => homoserine => threonine (M00018)
Betaine biosynthesis, choline => betaine (M00555)
